Valine, leucine and isoleucine degradation in an organism or community that the file does not name
Subsystem of lane122s000519_bin.3.s (franciscozorrilla/soil_auxo), a genome-scale metabolic model of an organism or community that the file does not name. It holds 9 reactions and 7 genes.
The model file names no subsystems; reactions are grouped by the subsystem or pathway that their identifiers have in BiGG, VMH, KEGG or MetaCyc, so a group may be only a fragment of its pathway.

1. 2 Methylprop 2 enoyl CoA  2 Methylbut 2 enoyl CoA (ECOAH9ir), EC 4.2.1.17
   Trans-2-Methylbut-2-enoyl-CoA + H2O -> (S)-3-Hydroxy-2-methylbutyryl-CoA  (cytosol)
   Genes: NODE_11_length_168147_cov_53_234444_10

2. 3 hydroxyacyl CoA dehydrogenase  2 Methylacetoacetyl CoA (HACD9), EC 1.1.1.178, 1.1.1.35
   (S)-3-Hydroxy-2-methylbutyryl-CoA + Nicotinamide adenine dinucleotide <-> 2-Methyl-3-acetoacetyl-CoA + H+ + Nicotinamide adenine dinucleotide - reduced  (cytosol)

3. 2-Methylacetyl-CoA thiolase (MACCOAT), EC 2.3.1.16, 2.3.1.9
   2-Methyl-3-acetoacetyl-CoA + Coenzyme A -> Acetyl-CoA + Propanoyl-CoA  (cytosol)

4. Methylcrotonoyl-CoA carboxylase (MCCC), EC 6.4.1.4
   3-Methylbut-2-enoyl-CoA + ATP + Bicarbonate -> 3-Methylglutaconyl-CoA + ADP + H+ + Phosphate  (cytosol)
   Genes: NODE_2_length_1032879_cov_58_746783_267 and NODE_2_length_1032879_cov_58_746783_268

5. Methylglutaconyl-CoA hydratase (MGCH), EC 4.2.1.18
   3-Methylglutaconyl-CoA + H2O <-> Hydroxymethylglutaryl CoA  (cytosol)

6. 2-oxoisovalerate dehydrogenase (acylating; 4-methyl-2-oxopentaoate) (OIVD1r), EC 1.2.1.25
   4-Methyl-2-oxopentanoate + Coenzyme A + Nicotinamide adenine dinucleotide <-> CO2 + Isovaleryl-CoA + Nicotinamide adenine dinucleotide - reduced  (cytosol)
   Genes: NODE_1_length_1116565_cov_55_245852_3 or (NODE_1_length_1116565_cov_55_245852_2 and NODE_1_length_1116565_cov_55_245852_930) or (NODE_1_length_1116565_cov_55_245852_3 and NODE_2_length_1032879_cov_58_746783_856)

7. 2-oxoisovalerate dehydrogenase (acylating; 3-methyl-2-oxobutanoate) (OIVD2), EC 1.2.1.25
   3-Methyl-2-oxobutanoate + Coenzyme A + Nicotinamide adenine dinucleotide -> CO2 + Isobutyryl-CoA + Nicotinamide adenine dinucleotide - reduced  (cytosol)
   Genes: NODE_1_length_1116565_cov_55_245852_3 or (NODE_1_length_1116565_cov_55_245852_2 and NODE_1_length_1116565_cov_55_245852_930) or (NODE_1_length_1116565_cov_55_245852_3 and NODE_2_length_1032879_cov_58_746783_856)

8. R02661 (FADE233)
   Flavin adenine dinucleotide oxidized + Isobutyryl-CoA <-> 2-Methylprop-2-enoyl-CoA + Flavin adenine dinucleotide reduced  (cytosol)

9. 2-oxoisovalerate dehydrogenase (acylating; 3-methyl-2-oxopentanoate) (OIVD3), EC 1.2.1.25
   (S)-3-Methyl-2-oxopentanoate + Coenzyme A + Nicotinamide adenine dinucleotide -> 2-Methylbutanoyl-CoA + CO2 + Nicotinamide adenine dinucleotide - reduced  (cytosol)
   Genes: NODE_1_length_1116565_cov_55_245852_3 or (NODE_1_length_1116565_cov_55_245852_2 and NODE_1_length_1116565_cov_55_245852_930) or (NODE_1_length_1116565_cov_55_245852_3 and NODE_2_length_1032879_cov_58_746783_856)

Genes: NODE_11_length_168147_cov_53_234444_10, NODE_2_length_1032879_cov_58_746783_267, NODE_2_length_1032879_cov_58_746783_268, NODE_1_length_1116565_cov_55_245852_3, NODE_1_length_1116565_cov_55_245852_2, NODE_1_length_1116565_cov_55_245852_930, NODE_2_length_1032879_cov_58_746783_856